One subsystem of AGORA 1.03 Clostridium symbiosum WAL-14673, a genome-scale metabolic model of Clostridium symbiosum WAL-14673: 5 reactions and 6 genes.

1. adenosylmethionine-8-amino-7-oxononanoate transaminase, EC 2.6.1.62
   8-Amino-7-oxononanoate + S-Adenosyl-L-methionine <=> S-Adenosyl-4-methylthio-2-oxobutanoate + 7,8-Diaminononanoate  (cytosol)
   Genes: 742741.3.peg.3407

2. dethiobiotin synthase, EC 6.3.3.3
   ATP + CO2 + 7,8-Diaminononanoate => ADP + Dethiobiotin + 3 H+ + phosphate  (cytosol)
   Genes: 742741.3.peg.3408

3. Biotin synthase, EC 2.8.1.6
   S-Adenosyl-L-methionine + Dethiobiotin + Sulfur => Biotin + 5-Deoxyadenosine + H+ + L-methionine  (cytosol)
   Genes: 742741.3.peg.4562

4. biotin-[acetyl-CoA-carboxylase] ligase, irreversible
   Biotinyl-5-AMP + Diphosphate => ATP + Biotin + H+  (cytosol)
   Genes: 742741.3.peg.2905

5. biotin-carboxyl-carrier-protein:carbon-dioxide ligase (ADP-forming)
   Holocarboxylase (biotin covalent bound to Lys residue of apoC) + ATP + Bicarbonate => ADP + Carboxybiotin-carboxyl-carrier protein + H+ + phosphate  (cytosol)
   Genes: 742741.3.peg.2905 and 742741.3.peg.642 and 742741.3.peg.644

Subsystem: Biotin metabolism